Exchange and demand reactions in Escherichia coli str. K-12 substr. MG1655
Subsystem of iJO1366 (dn8-bit/Muacc), a genome-scale metabolic model of Escherichia coli str. K-12 substr. MG1655. It holds 332 reactions.

Boundary reactions, extracellular, leaves the system: Adenosylcobalamin; Fe(III)hydoxamate, unloaded; D-Allose; Propanal; UDP-N-acetyl-D-galactosamine; coprogen; meso-2,6-Diaminoheptanedioate; Pyridoxamine; Trimethylamine N-oxide; octanoate (n-C8:0); myo-Inositol hexakisphosphate; Shikimate; GMP; Allantoin; D-Galacturonate; hepta-acylated core oligosaccharide lipid A (E. coli); Enterochelin; O-Acetyl-L-serine; Choline; dAMP; Pyruvate; Phenethylamine; novobiocin; L-Prolinylglycine; 3,4-Dihydroxyphenylacetaldehyde; L-Tyrosine; (R)-Propane-1,2-diol; Ethanolamine; D-Glucose 6-phosphate; sulfur dioxide; D-Glucarate; Xanthine; Hexanoate (n-C6:0); L-Carnitine; Aerobactin; Glycine betaine; D-Sorbitol; Ornithine; Decanoate (n-C10:0); N-Acetylneuraminate; 3-hydroxycinnamic acid; Fe(III)dicitrate; L-Proline; Maltopentaose; Deoxyadenosine; 2',3'-Cyclic AMP; O-Phospho-L-serine; 4-Amino-4-deoxy-L-arabinose modified core oligosaccharide lipid A; butanesulfonate; ferroxamine minus Fe(3); aerobactin minus Fe3; silver; doxorubicin; Succinate; alpha-D-Ribose 5-phosphate; Thiosulfate; Maltose; Hydrogen peroxide; Hg2+; Acetoacetate; D-Glyceraldehyde; Dopamine; Maltotriose; octadecanoate (n-C18:0); H2; D-Glucosamine 6-phosphate; D-Fructose 6-phosphate; 3'-GMP; L-Serine; L-Ascorbate; Trehalose; ethanesulfonate; L-alanine-L-glutamate; Nitric oxide; cold adapted KDO(2)-lipid (A); N-Acetyl-D-glucosamine 1-phosphate; L-Methionine Sulfoxide; octadecenoate (n-C18:1); Galactitol; N,N'-diacetylchitobiose; D-Xylose; gamma-butyrobetaine; minocycline; fructoselysine; Phosphotyrosine; Deoxycytidine; Dimethyl sulfide; KDO(2)-lipid IV(A); myo-Inositol; 2',3'-Cyclic CMP; Pyridoxal; Formate; L-alanine-D-glutamate; Acetaldehyde; N-Acetyl-D-galactosamine; D-Cysteine; L-Homoserine; 2',3'-Cyclic UMP; Butyrate (n-C4:0); Cys-Gly; Melibiose; GTP; L-Leucine; L-alanine-D-glutamate-meso-2,6-diaminoheptanedioate; Hexadecanoate (n-C16:0); UDPglucose; tetradecenoate (n-C14:1); D-Lactate; L-Alanine; Guanosine; IMP; L-Lysine; Deoxyguanosine; Inosine; core oligosaccharide lipid A diphosphate; 2(alpha-D-Mannosyl)-D-glycerate; Glycine; 3'-UMP; D-Serine; D-Glucuronate; L-Idonate; D-Mannose 6-phosphate; tetracycline; L-Threonine O-3-phosphate; Sulfite; dIMP; Urea; Thymidine; Glycerol; Thiocyanate; L-Fucose; 4-Hydroxyphenylacetaldehyde; L-Asparagine; hepta-acylated KDO(2)-lipid (A); L-Rhamnose; L-tartrate; UDPgalactose; N-Acetylmuramate; Xanthosine 5'-phosphate; alpha-D-Galactose 1-phosphate; L-methionine-R-sulfoxide; core oligosaccharide lipid A; (R)-Pantothenate; Spermidine; D-Alanyl-D-alanine; ferroxamine; N-Acetyl-D-galactosamine 1-phosphate; sn-Glycero-3-phospho-1-inositol; Phenylacetaldehyde; Maltotetraose.

Boundary reactions, extracellular, leaves the system: D-Mannose; Nitrous oxide; Ferrichrome; L-alanine-D-glutamate-meso-2,6-diaminoheptanedioate-D-alanine; dGMP; Cadmium; 2-Dehydro-3-deoxy-D-gluconate; Cu+; D-Gluconate; sulfoacetate; AMP; Tyramine; D-Carnitine; 3-(3-hydroxy-phenyl)propionate; L-Arginine; Phenylpropanoate; D-Fructuronate; Deoxyinosine; Catechol; Uracil; dTMP; L-Malate; Biotin; L-Galactonate; Ferrichrome minus Fe(III); Xanthosine; (enterobacterial common antigen)x4 core oligosaccharide lipid A; phosphoethanolamine KDO(2)-lipid (A); D-Galactose; Phosphonate; L-Phenylalanine; 4-Aminobutanoate; 1,5-Diaminopentane; Agmatine; Dodecanoate (n-C12:0); L-Aspartate; N-Acetyl-D-mannosamine; L-Glutamate; Isethionic acid; Adenosine; cis,cis-Muconate; tetradecanoate (n-C14:0); D-Glucuronate 1-phosphate; Cobinamide; Oxidized glutathione; Nicotinate; 5-Dehydro-D-gluconate; Hypoxanthine; psicoselysine; Propionate (n-C3:0); Indole; Orotate; 2-Oxoglutarate; Glycolate; Formaldehyde; Fe(III)hydroxamate; L-Histidine; Glycerophosphoglycerol; D-Glucosamine; (R)-Glycerate; L-Threonine; 5-Methylthio-D-ribose; fusidic acid; Methanol; L-Isoleucine; D-Mannitol; D-Fructose; Glycerophosphoserine; D-Methionine; coprogen unloaded (no Fe(III)); Nitrite; Dimethyl sulfoxide; L-Tryptophan; Lactose; 3'-cmp; methanesulfonate; trimethylamine; Fumarate; beta-Alanine; Ethanol; Chloramphenicol; rifampin; Hydrogen cyanide; Uridine; Acetate; N-Acetyl-D-glucosamine(anhydrous)N-Acetylmuramic acid; Maltohexaose; arsenite; ferric 2,3-dihydroxybenzoylserine; D-Malate; D-tartrate; Nitrate; Protoheme; NMN; Dihydroxyacetone; Deoxyuridine; Fe-enterobactin; dCMP; beta D-Galactose; Reduced glutathione; D-Glucose 1-phosphate; L-Glutamine; Pyridoxine; CMP; sn-Glycero-3-phosphoethanolamine; D-Ribose; (O16 antigen)x4 core oligosaccharide lipid A; Cytosine; Lipoate; L-Methionine; Adenine; Sucrose; dUMP; Cytidine; D-Galactarate; Glycerol 2-phosphate; UMP; Guanine; Thymine; Cyanate; KDO(2)-lipid (A); Superoxide anion; Thiamin; 2',3'-Cyclic GMP; Hydrogen sulfide; Taurine; S-Methyl-L-methionine; Glycerol 3-phosphate; Quinate; 3'-AMP; UDP-D-glucuronate; 2,3-diaminopropionate; 1,4-alpha-D-glucan; GDP; L-Valine; Hexadecenoate (n-C16:1); D-Galactonate; Citrate; Arbutin; N-Acetyl-D-glucosamine; L-Lyxose; UDP-N-acetyl-D-glucosamine; L-Cysteine; sn-Glycero-3-phosphocholine; L-Arabinose; L-Xylulose; (S)-Propane-1,2-diol; Putrescine; 3-Hydroxypropanoate; L-Lactate.

Boundary reactions, extracellular, leaves the system: D-Alanine.

Boundary reactions, extracellular, both ways: selenite; Sodium; Chloride; Molybdate; H2O; Zinc; Calcium; Fe3+; magnesium; tungstate; Fe2+; Selenate; Co2+; D-Glucose; Sulfate; Mn2+; CO2; Cob(I)alamin; Ammonium; H+; potassium; Cu2+; O2; nickel; Phosphate.

Boundary reactions, cytoplasm, leaves the system: Aminoacetaldehyde; (2R,4S)-2-methyl-2,3,3,4-tetrahydroxytetrahydrofuran; p-Cresol; S-Adenosyl-4-methylthio-2-oxobutanoate; 5'-deoxyribose; Oxamate.